AGORA2 Klebsiella pneumoniae subsp pneumoniae KPNIH9: Flavonoid, isoflavonoid, and polyphenol metabolism
Organism: Klebsiella pneumoniae subsp pneumoniae KPNIH9
24 reactions and 24 genes.
Reactions are grouped by the subsystem they have in other AGORA2 strains.

reaction | equation | compartment | EC | gene rule | PMID
CCLYSMT: S-Adenosyl-L-methionine:cytochrome-c-L-lysine N6-methyltransferase | Protein N6,N6-dimethyl-L-lysine + S-Adenosyl-L-methionine <=> Protein N6,N6,N6-trimethyl-L-lysine + S-Adenosyl-L-homocysteine | cytoplasm | - | KPNIH9_RS27015 | -
CLYSMT: S-Adenosyl-L-methionine:calmodulin-L-lysine N6-methyltransferase | S-Adenosyl-L-methionine + Calmodulin L-lysine <=> S-Adenosyl-L-homocysteine + Calmodulin N6-methyl-L-lysine + H+ | cytoplasm | - | KPNIH9_RS27015 | -
MDHHTMT: S-adenosyl-L-methionine:16-methoxy-2,3-dihydro-3-hydroxytabersonine N-methyltransferase | 16-Methoxy-2,3-dihydro-3-hydroxytabersonine + S-Adenosyl-L-methionine <=> S-Adenosyl-L-homocysteine + Deacetoxyvindoline + H+ | cytoplasm | - | WP_002888841.1 or KPNIH9_RS06520 | -
SMTHFMT: S-Adenosyl-L-methionine:5,7,4-trihydroxyflavone 4-O-methyltransferase | S-Adenosyl-L-methionine + Apigenin <=> Acacetin + S-Adenosyl-L-homocysteine + H+ | cytoplasm | - | WP_002907788.1 or KPNIH9_RS09610 | -
DHMISHL: 2,7-dihydroxy-4-methoxyisoflavanone hydro-lyase | 2,7-Dihydroxy-4-methoxyisoflavanone <=> Formononetin + H2O | cytoplasm | - | WP_002894164.1 | -
HCCOAHCLT: hydroxycinnamoyl-CoA:anthocyanidin 3,5-diglucoside 5-O-glucoside-6-O-hydroxycinnamoyltransferase | Caffeoyl-CoA + Pelargonidin 3,5-di-beta-D-glucoside <=> CoA + H+ + Pelargonidin 3-glucoside 5-caffeoylglucoside | cytoplasm | - | KPNIH9_RS13105 | -
HCCOAHCMLT: hydroxycinnamoyl-CoA:anthocyanidin 3,5-diglucoside 5-O-glucoside-6-O-hydroxycinnamoyltransferase | Caffeoyl-CoA + Delphinidin 3,5-diglucoside <=> CoA + Delphinidin 3-glucoside 5-caffoyl-glucoside + H+ | cytoplasm | - | KPNIH9_RS13105 | -
HCCOAHCT: hydroxycinnamoyl-CoA:anthocyanidin 3,5-diglucoside 5-O-glucoside-6-O-hydroxycinnamoyltransferase | 4-coumaroyl-CoA(4-) + Pelargonidin 3,5-di-beta-D-glucoside <=> Pelargonidin 3-O-beta-D-glucoside 5-O-(6-coumaroyl-beta-D-glucoside) + CoA | cytoplasm | - | KPNIH9_RS13105 | -
HCLCOAHCT: hydroxycinnamoyl-CoA:anthocyanidin 3,5-diglucoside 5-O-glucoside-6-O-hydroxycinnamoyltransferase | 4-coumaroyl-CoA(4-) + Delphinidin 3,5-diglucoside <=> Delphinidin 3-O-beta-D-glucoside 5-O-(6-coumaroyl-beta-D-glucoside) + CoA | cytoplasm | - | KPNIH9_RS13105 | -
HCMLCOAHCLT: hydroxycinnamoyl-CoA:anthocyanidin 3,5-diglucoside 5-O-glucoside-6-O-hydroxycinnamoyltransferase | Caffeoyl-CoA + Cyanin <=> Cyanidin 3-glucoside 5-caffeoylglucoside + CoA + H+ | cytoplasm | - | KPNIH9_RS13105 | -
HCMLCOAHCT: hydroxycinnamoyl-CoA:anthocyanidin 3,5-diglucoside 5-O-glucoside-6-O-hydroxycinnamoyltransferase | 4-coumaroyl-CoA(4-) + Cyanin <=> Cyanidin 3-O-beta-D-glucoside 5-O-(6-coumaroyl-beta-D-glucoside) + CoA | cytoplasm | - | KPNIH9_RS13105 | -
HDHGHL: 2-hydroxy-2,3-dihydrogenistein hydro-lyase (genistein-forming) | 2-Hydroxy-2,3-dihydrogenistein <=> Genistein + H2O | cytoplasm | - | WP_002894164.1 | -
MCOAMT: Malonyl-CoA:anthranilate N-malonyltransferase | anthranilate + Malonyl-CoA <=> CoA + N-Malonylanthranilate | cytoplasm | - | KPNIH9_RS06715 or WP_002889295.1 | -
MCOOR: 4-Methylcatechol:oxygen 1,2-oxidoreductase(decyclizing) | 4-Methylcatechol + O2 <=> 3-Methyl-cis,cis-muconate + 2 H+ | cytoplasm | - | WP_002906469.1 or KPNIH9_RS10965 | -
MNDLTOR: (R)-mandelate:NAD+ 2-oxidoreductase | NAD+ + (R)-Mandelate <=> Benzoylformate + H+ + NADH | cytoplasm | - | KPNIH9_RS07530 or WP_002905425.1 or WP_002913227.1 or WP_002920570.1 or KPNIH9_RS16115 | -
QRCTNOR: quercetin:oxygen 2,3-oxidoreductase (decyclizing) | O2 + Quercetin <=> 2-Protocatechoylphloroglucinolcarboxylate + carbon monoxide | cytoplasm | - | WP_002898931.1 or WP_002920779.1 | -
RCTRNLOR: (R)-(+)-Citronellal:NAD+ Oxidoreductase | H2O + NAD+ + (R)-(+)-Citronellal <=> Citronellate + 2 H+ + NADH | cytoplasm | - | KPNIH9_RS16115 or WP_002905425.1 or KPNIH9_RS07530 or WP_002920570.1 or WP_002913227.1 | -
SCTRNLOR: (S)-(-)-Citronellal:NAD+ Oxidoreductase | H2O + NAD+ + (S)-3,7-Dimethyloct-6-enal <=> Citronellate + 2 H+ + NADH | cytoplasm | - | WP_002913227.1 or WP_002920570.1 or KPNIH9_RS07530 or WP_002905425.1 or KPNIH9_RS16115 | -
TCNMTGT: UDPglucose:trans-cinnamate beta-D-glucosyltransferase | trans-Cinnamate + UDPglucose <=> trans-Cinnamoyl beta-D-glucoside + UDP | cytoplasm | - | WP_002883321.1 | -
THIFHL: 2,7,4-trihydroxyisoflavanone hydro-lyase (daidzein-forming) | 2,7,4-Trihydroxyisoflavanone <=> Daidzein + H2O | cytoplasm | - | WP_002894164.1 | -
TMCOR: thiomorpholine-3-carboxylate:NADP+ 5,6-oxidoreductase | NADP+ + Thiomorpholine 3-carboxylate <=> 3,4-Dehydrothiomorpholine-3-carboxylate + H+ + NADPH | cytoplasm | - | KPNIH9_RS04585 or WP_002898812.1 | -
TMRPNCOR: thiomorpholine-3-carboxylate:NAD+ 5,6-oxidoreductase | NAD+ + Thiomorpholine 3-carboxylate <=> 3,4-Dehydrothiomorpholine-3-carboxylate + H+ + NADH | cytoplasm | - | WP_002898812.1 or KPNIH9_RS04585 | -
VXNTHNNI: violaxanthin-neoxanthin isomerase (epoxide-opening) | Violaxanthin <=> Neoxanthin | cytoplasm | - | KPNIH9_RS25490 or KPNIH9_RS18960 or KPNIH9_RS07610 | -
VXTHNNXI: violaxanthin-neoxanthin isomerase (epoxide-opening) | 9-cis-Neoxanthin <=> 9-cis-Violaxanthin | cytoplasm | - | KPNIH9_RS25490 or KPNIH9_RS07610 or KPNIH9_RS18960 | -